Organism: Bos taurus
Category: Metabolite Pathway / Metabolic
Propagated by homology from SMP0022454

Summary
A triglyceride (TG, triacylglycerol, TAG, or triacylglyceride) is an ester derived from glycerol and three fatty acids. Triglycerides are the main constituents of body fat in humans and other animals, as well as vegetable fat. They are also present in the blood to enable the bidirectional transference of adipose fat and blood glucose from the liver, and are a major component of human skin oils. (Wikipedia) De novo biosynthesis of triglycerides is also known as the phosphatidic acid pathway, and it is mainly associated with the liver and adipose tissue. All membrane-localized enzymes are coloured dark green in the image. First, dihydroxyacetone phosphate (or glycerone phosphate) from glycolysis is used by the cytosolic enzyme glycerol-3-phosphate dehydrogenase [NAD(+)] to synthesize sn-glycerol 3-phosphate. Second, the mitochondrial outer membrane enzyme glycerol-3-phosphate acyltransferase esterifies an acyl-group to the sn-1 position of sn-glycerol 3-phosphate to form 1-acyl-sn-glycerol 3-phosphate (lysophosphatidic acid or LPA). The next three steps are localized to the endoplasmic reticulum membrane. The enzyme 1-acyl-sn-glycerol-3-phosphate acyltransferase converts LPA into phosphatidic acid (1,2-diacyl-sn-glycerol 3-phosphate) by esterifying an acyl-group to the sn-2 position of the glycerol backbone. Next, magnesium-dependent phosphatidate phosphatase catalyzes the conversion of phosphatidic acid into diacylglycerol. Last, the enzyme diacylglycerol O-acyltransferase synthesizes triacylglycerol from diacylglycerol and a fatty acyl-CoA.

Reactions among these elements
1. Dihydroxyacetone phosphate + NADH => Glycerol 3-phosphate + NAD; catalyst: Glycerol-3-phosphate dehydrogenase [NAD(+)], cytoplasmic (GPD1)
2. Oleoyl-CoA + Glycerol 3-phosphate => Coenzyme A + LysoPA(18:1(9Z)/0:0); catalyst: Glycerol-3-phosphate acyltransferase (GNPAT), glycerol-3-phosphate acyltransferase
3. LysoPA(18:1(9Z)/0:0) + Osbondoyl-CoA => Coenzyme A + PA(18:1(9Z)/22:5(4Z,7Z,10Z,13Z,16Z)); catalyst: 1-Acyl-sn-glycerol-3-phosphate acyltransferase (AGPAT1)
4. PA(18:1(9Z)/22:5(4Z,7Z,10Z,13Z,16Z)) + Water => DG(18:1(9Z)/22:5(4Z,7Z,10Z,13Z,16Z)/0:0) + Phosphate; catalyst: Phosphatidate phosphatase
5. DG(18:1(9Z)/22:5(4Z,7Z,10Z,13Z,16Z)/0:0) + Arachidonyl-CoA => TG(18:1(9Z)/22:5(4Z,7Z,10Z,13Z,16Z)/20:4(5Z,8Z,11Z,14Z)) + Coenzyme A; catalyst: Diacylglycerol O-acyltransferase

Proteins
Glycerol-3-phosphate dehydrogenase [NAD(+)], cytoplasmic (GPD1, Q5EA88)

Metabolites
Arachidonyl-CoA; Coenzyme A; DG(18:1(9Z)/22:5(4Z,7Z,10Z,13Z,16Z)/0:0); Dihydroxyacetone phosphate; Glycerol 3-phosphate; Hydrogen Ion; LysoPA(18:1(9Z)/0:0); NAD; NADH; Oleoyl-CoA; Osbondoyl-CoA; PA(18:1(9Z)/22:5(4Z,7Z,10Z,13Z,16Z)); Phosphate; TG(18:1(9Z)/22:5(4Z,7Z,10Z,13Z,16Z)/20:4(5Z,8Z,11Z,14Z)); Water

References
PMID 16305752, PMID 16276094, PMID 11860120, PMID 19393038, PMID 11827942, PMID 12077321

Pathway: De Novo Triacylglycerol Biosynthesis TG(18:1(9Z)/22:5(4Z,7Z,10Z,13Z,16Z)/20:4(5Z,8Z,11Z,14Z)) (SMP0155194)